Mergem of draft translated to metanetx (mergem v1.1.0) (natJimenez/eukaryo_methods): Reactions with no subsystem (part 37 of 49)
Organism: an organism or community that the file does not name
3555 reactions and 4298 genes.

2755. Retinol dehydrogenase (9-cis,NADH) (MNXR103441)
   9-Cis-Retinol + NAD+ <=> NADH + H+ + All-Trans-Retinal  (cytosol)
   Genes: gp___ONE____ZERO____ZERO____SEVEN____SEVEN____TWO____FOUR____SIX____ZERO__

2756. Retinol dehydrogenase (9-cis,NADPH) (MNXR103442)
   NADP+ + 9-Cis-Retinol => NADPH + H+ + All-Trans-Retinal  (cytosol)
   Genes: gp___ONE____ZERO____ZERO____SEVEN____SIX____ZERO____THREE____SEVEN____TWO__ or gp___ONE____ZERO____ZERO____SEVEN____FIVE____NINE____THREE____NINE____THREE__ or gp___ONE____ZERO____ZERO____SEVEN____FIVE____NINE____FIVE____EIGHT____THREE__ or gp___ONE____ZERO____ZERO____SEVEN____FIVE____NINE____EIGHT____SEVEN____SEVEN__ or gp___ONE____ZERO____ZERO____SEVEN____FIVE____SEVEN____ONE____ONE____EIGHT__ or gp___ONE____ZERO____ZERO____SEVEN____SEVEN____THREE____FOUR____ZERO____ONE__

2757. Retinol dehydrogenase (11-cis,NADH) (MNXR147984)
   NAD+ + 11-Cis-Retinol <=> NADH + 11-Cis-Retinal + H+  (cytosol)
   Genes: gp___ONE____ZERO____ZERO____SEVEN____SEVEN____TWO____FOUR____SIX____ZERO__

2758. Retinol dehydrogenase (11-cis,NADPH) (MNXR96890)
   11-Cis-Retinol + NADP+ => H+ + NADPH + 11-Cis-Retinal  (cytosol)
   Genes: gp___ONE____ZERO____ZERO____SEVEN____FIVE____NINE____THREE____NINE____THREE__ or gp___ONE____ZERO____ZERO____SEVEN____FIVE____NINE____FIVE____EIGHT____THREE__ or gp___ONE____ZERO____ZERO____SEVEN____FIVE____NINE____EIGHT____SEVEN____SEVEN__ or gp___ONE____ZERO____ZERO____SEVEN____FIVE____SEVEN____ONE____ONE____EIGHT__ or gp___ONE____ZERO____ZERO____SEVEN____SIX____ZERO____THREE____SEVEN____TWO__

2759. Retinol dehydrogenase (13-cis,NADH) (MNXR146257)
   NAD+ + 13-Cis-Retinol <=> NADH + H+ + 13-Cis-Retinal  (cytosol)
   Genes: gp___ONE____ZERO____ZERO____SEVEN____SEVEN____TWO____FOUR____SIX____ZERO__

2760. RE0568 (MNXR103453)
   (2E)-Eicosenoyl Coenzyme A + H+ + NADPH <=> Arachidoyl Coenzyme A + NADP+  (cytosol)
   Genes: gp___ONE____ZERO____ZERO____SEVEN____SEVEN____FOUR____TWO____ONE____NINE__

2761. Palmitoyl Coenzyme A Hydrolase (MNXR188754)
   Arachidoyl Coenzyme A + H2O <=> Arachidic Acid + CoA + H+  (cytosol)
   Genes: gp___ONE____ZERO____SEVEN____NINE____SEVEN____SEVEN____SEVEN____FOUR____THREE__ or gp___ONE____ZERO____ZERO____SEVEN____FIVE____SIX____TWO____FIVE____TWO__

2762. Fatty-acid--CoA ligase (MNXR153485)
   Arachidic Acid + ATP + CoA => AMP + Arachidoyl Coenzyme A + Diphosphate  (cytosol)
   Genes: gp___ONE____ZERO____ZERO____SEVEN____FIVE____ONE____FOUR____NINE____TWO__

2763. RE0569 (MNXR103454~)
   H+ + Arachidoyl Coenzyme A + Malonyl Coenzyme A => CO2 + 3-Oxodocosanoyl Coenzyme A + CoA  (extracellular)
   Genes: gp___ONE____ZERO____ZERO____SEVEN____SEVEN____ONE____THREE____FOUR____THREE__

2764. RE0688 (MNXR103467)
   Oxygen + H2O + Spermine => Spermine Monoaldehyde + Hydrogen Peroxide + Ammonium  (extracellular)
   Genes: gp___ONE____ZERO____ZERO____SEVEN____SEVEN____ONE____THREE____EIGHT____TWO__

2765. RE0827 (MNXR103472)
   H2O + Spermine Monoaldehyde + Oxygen => Spermine Dialdehyde + Hydrogen Peroxide + Ammonium  (extracellular)
   Genes: gp___ONE____ZERO____ZERO____SEVEN____SEVEN____ONE____THREE____EIGHT____TWO__

2766. RE0689 (MNXR103468)
   H2O + Oxygen + Spermidine => Spermidine Monoaldehyde 2 + Hydrogen Peroxide + Ammonium  (extracellular)
   Genes: gp___ONE____ZERO____ZERO____SEVEN____SEVEN____ONE____THREE____EIGHT____TWO__

2767. RE0690 (MNXR103469)
   Spermidine Monoaldehyde 2 + H2O + Oxygen => Spermidine Dialdehyde + Hydrogen Peroxide + Ammonium  (extracellular)
   Genes: gp___ONE____ZERO____ZERO____SEVEN____SEVEN____ONE____THREE____EIGHT____TWO__

2768. RE0828 (MNXR103473)
   H2O + Oxygen + Spermidine => Spermidine Monoaldehyde 1 + Hydrogen Peroxide + Ammonium  (extracellular)
   Genes: gp___ONE____ZERO____ZERO____SEVEN____SEVEN____ONE____THREE____EIGHT____TWO__

2769. RE3367 (MNXR103885)
   H2O + Spermidine Monoaldehyde 1 + Oxygen => Spermidine Dialdehyde + Hydrogen Peroxide + Ammonium  (extracellular)
   Genes: gp___ONE____ZERO____ZERO____SEVEN____SEVEN____ONE____THREE____EIGHT____TWO__

2770. 4A-Hydroxytetrahydrobiopterin Dehydratase (MNXR143331)
   4A-Hydroxytetrahydrobiopterin <=> Quinonoid Dihydrobiopterin + H2O  (nucleus)
   Genes: gp___ONE____ZERO____ZERO____SEVEN____SIX____SEVEN____SEVEN____FOUR____NINE__ or gp___ONE____ZERO____ZERO____SEVEN____SIX____TWO____SEVEN____ZERO____THREE__

2771. 4A-Hydroxytetrahydrobiopterin Dehydratase (MNXR143339)
   O2-4A-Cyclic-Tetrahydrobiopterin <=> Quinonoid Dihydrobiopterin  (nucleus)
   Genes: gp___ONE____ZERO____ZERO____SEVEN____SIX____SEVEN____SEVEN____FOUR____NINE__ or gp___ONE____ZERO____ZERO____SEVEN____SIX____TWO____SEVEN____ZERO____THREE__

2772. RE0936 (MNXR103492)
   H2O + Beta-Casomorphin <=> Beta-Casomorphin (1-6) + L-Isoleucine  (extracellular)
   Genes: gp___ONE____ZERO____ZERO____SEVEN____SEVEN____TWO____FIVE____FIVE____TWO__

2773. RE0937 (MNXR103493)
   H2O + Neocasomorphin <=> Neocasomorphin (1-5) + L-Isoleucine  (extracellular)
   Genes: gp___ONE____ZERO____ZERO____SEVEN____SEVEN____TWO____FIVE____FIVE____TWO__

2774. RE0938 (MNXR103494)
   Apelin-13 + H2O <=> Apelin (1-12) + L-Phenylalanine  (extracellular)
   Genes: gp___ONE____ZERO____ZERO____SEVEN____SEVEN____TWO____FIVE____FIVE____TWO__

2775. Chymase (MNXR103643)
   2 H2O + Kinetensin <=> Kinetensin 1-7 + L-Leucine + L-Phenylalanine  (extracellular)
   Genes: gp___ONE____ZERO____ZERO____SEVEN____SIX____SEVEN____FIVE____SIX____THREE__

2776. Carboxypeptidase A (MNXR103644)
   Kinetensin + H2O <=> Kinetensin 1-8 + L-Leucine  (extracellular)
   Genes: gp___ONE____ZERO____ZERO____SEVEN____FIVE____SEVEN____SIX____SIX____SEVEN__ or gp___ONE____ZERO____ZERO____SEVEN____FIVE____SIX____SIX____ZERO____NINE__ or gp___ONE____ZERO____ZERO____SEVEN____SIX____ONE____SIX____EIGHT____ONE__ or gp___ONE____ZERO____ZERO____SEVEN____FIVE____SEVEN____THREE____EIGHT____ONE__

2777. Carboxypeptidase A (MNXR103646)
   H2O + Neuromedin N <=> Neuromedin N (1-4) + L-Leucine  (extracellular)
   Genes: gp___ONE____ZERO____ZERO____SEVEN____FIVE____SEVEN____SIX____SIX____SEVEN__ or gp___ONE____ZERO____ZERO____SEVEN____FIVE____SIX____SIX____ZERO____NINE__ or gp___ONE____ZERO____ZERO____SEVEN____SIX____ONE____SIX____EIGHT____ONE__ or gp___ONE____ZERO____ZERO____SEVEN____FIVE____SEVEN____THREE____EIGHT____ONE__

2778. Tryptase (MNXR162467)
   Kinetensin + 2 H2O <=> Kinetensin 1-3 + Kinetensin 4-8 + L-Leucine  (extracellular)
   Genes: gp___ONE____ONE____EIGHT____TWO____THREE____NINE____ONE____TWO____ZERO__

2779. Peroxidase (MNXR162451)
   2 Cyanosulfurous Acid Anion + 3 Hydrogen Peroxide => 2 Cyanate + 2 H2O + 6 H+ + 2 Sulfite  (extracellular)
   Genes: gp___ONE____ZERO____ZERO____SEVEN____FIVE____ONE____NINE____FOUR____ONE__

2780. RE1516X (MNXR162455~)
   FAD + Linoleic Coenzyme A <=> Trans,Cis,Cis-2,9,12-Octadecatrienoyl Coenzyme A + FADH2  (compartment x)
   Genes: gp___ONE____ZERO____ZERO____SIX____EIGHT____NINE____ONE____NINE____NINE__ or gp___ONE____ZERO____ZERO____SEVEN____SIX____SEVEN____ZERO____SIX____ZERO__

2781. Enoyl Coenzyme A Hydratase (MNXR162461~)
   Trans,Cis,Cis-2,9,12-Octadecatrienoyl Coenzyme A + H2O <=> (3S)-3-Hydroxylinoleoyl Coenzyme A  (compartment x)
   Genes: gp___ONE____ZERO____ZERO____SEVEN____FIVE____FOUR____SIX____NINE____EIGHT__

2782. 3-Hydroxyacyl Coenzyme A Dehydrogenase (MNXR103448~)
   NAD+ + (3S)-3-Hydroxylinoleoyl Coenzyme A <=> H+ + 3-Oxolinoleoyl Coenzyme A + NADH  (compartment x)
   Genes: gp___ONE____ZERO____THREE____ONE____SIX____ONE____ONE____ZERO____FOUR__ or gp___ONE____ZERO____ZERO____SEVEN____FIVE____FOUR____SIX____NINE____EIGHT__

2783. 4A-Hydroxytetrahydrobiopterin Dehydratase (MNXR103536)
   4A-Hydroxytetrahydrobiopterin <=> O2-4A-Cyclic-Tetrahydrobiopterin + H2O  (nucleus)
   Genes: gp___ONE____ZERO____ZERO____SEVEN____SIX____SEVEN____SEVEN____FOUR____NINE__ or gp___ONE____ZERO____ZERO____SEVEN____SIX____TWO____SEVEN____ZERO____THREE__

2784. Steroid Delta-Isomerase (MNXR103539)
   20-Hydroxycholesterol + NAD+ <=> NADH + H+ + 7Alpha-Hydroxycholest-4-En-3-One  (mitochondrion)
   Genes: (gp___ONE____ONE____THREE____EIGHT____THREE____ZERO____SIX____SEVEN____EIGHT__ and gp___ONE____ZERO____ZERO____SEVEN____SEVEN____TWO____FIVE____EIGHT____EIGHT__) or gp___ONE____ZERO____ZERO____SEVEN____SEVEN____ZERO____NINE____TWO____TWO__

2785. Palmitoyl Coenzyme A Hydrolase (MNXR146271~)
   Choloyl Coenzyme A + H2O => Cholate + CoA + H+  (cytosol)
   Genes: gp___ONE____ZERO____SEVEN____NINE____SEVEN____SEVEN____SEVEN____FOUR____THREE__ or gp___ONE____ZERO____ZERO____SEVEN____FIVE____SIX____TWO____FIVE____TWO__ or gp___ONE____ZERO____ZERO____SEVEN____SIX____ONE____FOUR____SIX____FOUR__

2786. 3-dehydrocholic acid formation (MNXR153908)
   Cholate + NADPH + H+ + Oxygen => 3-Dehydrocholic acid; 3oxo-7alpha,12alpha-Dihydroxy-5beta-cholan-24-oic acid + 2 H2O + NADP+  (cytosol)
   Genes: gp___ONE____ZERO____ZERO____SEVEN____SEVEN____THREE____ZERO____FIVE____NINE__ or gp___ONE____ZERO____ZERO____SEVEN____SIX____SIX____FIVE____TWO____FOUR__ or gp___ONE____ZERO____ZERO____SEVEN____SEVEN____THREE____THREE____FIVE____ONE__

2787. Palmitoyl Coenzyme A Hydrolase (MNXR146271~~)
   Choloyl Coenzyme A + H2O <=> Cholate + CoA + H+  (mitochondrion)
   Genes: (gp___ONE____ZERO____ZERO____SEVEN____SEVEN____THREE____FOUR____THREE____THREE__ and gp___ONE____ZERO____ZERO____SEVEN____SEVEN____TWO____EIGHT____FIVE____NINE__) or gp___ONE____ZERO____ZERO____SEVEN____FIVE____FIVE____ONE____FIVE____FOUR__

2788. 2',3'-Cyclic-Nucleotide 3'-Phosphodiesterase (MNXR94723)
   2,3-Cyclic Uridine-5'-Monophosphate + H2O <=> 3-Uridine-5'-Monophosphate + H+  (extracellular)
   Genes: gp___ONE____ZERO____ZERO____SEVEN____FIVE____THREE____TWO____TWO____ZERO__

2789. RE2112R (MNXR103610)
   Cholate + NADP+ + H2O => Deoxycholate + NADPH + H+ + Oxygen  (endoplasmic reticulum)
   Genes: gp___ONE____ZERO____ZERO____SIX____EIGHT____NINE____TWO____SEVEN____FIVE__

2790. UDP-Glucuronosyltransferase (UGT) ER (deoxycholic acid) (MNXR155680~)
   Deoxycholate + Uridine-5'-Diphosphate-Glucuronate => Deoxycholic acid-24glucuronide, CDA-24G + Uridine Diphosphate  (endoplasmic reticulum)
   Genes: gp___ONE____ZERO____ZERO____SEVEN____SIX____TWO____THREE____EIGHT____ZERO__ or gp___ONE____ZERO____ZERO____SEVEN____SIX____TWO____NINE____SIX____THREE__

2791. UDP-Glucuronosyltransferase (UGT) ER (deoxycholic acid) (MNXR155683~)
   Deoxycholate + Uridine-5'-Diphosphate-Glucuronate => Uridine Diphosphate + Deoxycholic acid-3glucuronide, CDA-3G  (endoplasmic reticulum)
   Genes: gp___ONE____ZERO____ZERO____SEVEN____SIX____TWO____THREE____EIGHT____ZERO__ or gp___ONE____ZERO____ZERO____SEVEN____SIX____TWO____NINE____SIX____THREE__

2792. Cholate- Coenzyme A Ligase (MNXR188786)
   ATP + CoA + Deoxycholate => Deoxycholoyl Coenzyme A + AMP + Diphosphate  (endoplasmic reticulum)
   Genes: gp___ONE____ZERO____ZERO____SEVEN____SIX____FIVE____FIVE____SIX____SEVEN__

2793. Peptidyl-Dipeptidase A (MNXR143338)
   N-Acetyl-Seryl-Aspartyl-Lysyl-Proline + H2O <=> N-Acetyl-Seryl-Aspartate + Lysyl-Proline  (extracellular)
   Genes: gp___ONE____ZERO____THREE____ONE____FIVE____EIGHT____FIVE____THREE____THREE__ or gp___ONE____ZERO____ZERO____SEVEN____SEVEN____TWO____FIVE____FIVE____TWO__

2794. Peroxidase (MNXR103688)
   Hypochlorous Acid + H+ + Nitrite <=> H2O + Nitryl Chloride  (extracellular)
   Genes: gp___ONE____ZERO____ZERO____SEVEN____FIVE____ONE____NINE____FOUR____ONE__

2795. Beta-Glucuronidase (MNXR103697~)
   Gama-Cehc-Glucuronide + H2O <=> Gama-Carboxyethyl-Hydroxychroman + D-Glucuronate + H+  (extracellular)
   Genes: gp___ONE____ZERO____ZERO____SEVEN____FIVE____EIGHT____ONE____EIGHT____NINE__

2796. Beta-Glucuronidase (MNXR143342~)
   Alpha-Cehc-Glucuronide + H2O <=> 3'-Carboxy-Alpha-Chromanol + D-Glucuronate + H+  (extracellular)
   Genes: gp___ONE____ZERO____ZERO____SEVEN____FIVE____EIGHT____ONE____EIGHT____NINE__

2797. Alpha-Methylacyl Coenzyme A Racemase (MNXR95799~)
   25(S)-Trihydroxycoprostanoyl Coenzyme A <=> (25R)-3Alpha,7Alpha,12Alpha-Trihydroxy-5Beta-Cholestan-26-Oyl Coenzyme A  (mitochondrion)
   Genes: gp___ONE____ZERO____ZERO____SEVEN____FIVE____EIGHT____TWO____SEVEN____EIGHT__

2798. Alpha-Methylacyl Coenzyme A Racemase (MNXR95799~~)
   25(S)-Trihydroxycoprostanoyl Coenzyme A <=> (25R)-3Alpha,7Alpha,12Alpha-Trihydroxy-5Beta-Cholestan-26-Oyl Coenzyme A  (compartment x)
   Genes: gp___ONE____ZERO____ZERO____SEVEN____FIVE____EIGHT____TWO____SEVEN____EIGHT__

2799. Alpha-methylacyl-CoA racemase (MNXR95799)
   (25R)-3Alpha,7Alpha,12Alpha-Trihydroxy-5Beta-Cholestan-26-Oyl Coenzyme A => (25S)-3Alpha,7Alpha,12Alpha-Trihydroxy-5Beta-Cholestan-26-Oyl Coenzyme A  (compartment x)
   Genes: gp___ONE____ZERO____ZERO____SEVEN____FIVE____EIGHT____TWO____SEVEN____EIGHT__

2800. Acyl-Coenzyme A oxidase 2, branched chain (MNXR95390)
   (25S)-3Alpha,7Alpha,12Alpha-Trihydroxy-5Beta-Cholestan-26-Oyl Coenzyme A + FADH2 + Oxygen => 3Alpha,7Alpha,12Alpha-Trihydroxy-5Beta-Cholest-24-Enoyl Coenzyme A + FAD + 2 H2O  (compartment x)
   Genes: gp___ONE____ZERO____ZERO____SEVEN____SIX____SIX____ZERO____FOUR____THREE__

2801. Hydroxysteroid (17-beta) dehydrogenase 4 (MNXR100720)
   Oxygen + NADPH + 3Alpha,7Alpha,12Alpha-Trihydroxy-5Beta-Cholest-24-Enoyl Coenzyme A + H+ => H2O + 3A,7A,12A-Trihydroxy-5B-24-Oxocholestanoyl Coenzyme A + NADP+  (compartment x)
   Genes: gp___ONE____ZERO____THREE____ONE____SIX____ONE____ONE____ZERO____FOUR__

2802. Peroxisomal thiolase 2 (MNXR104297~)
   CoA + 3A,7A,12A-Trihydroxy-5B-24-Oxocholestanoyl Coenzyme A => Choloyl Coenzyme A + Propanoyl Coenzyme A  (compartment x)
   Genes: gp___ONE____ZERO____ZERO____SEVEN____FIVE____SEVEN____FIVE____FIVE____EIGHT__

2803. Bile acid Coenzyme A: amino acid N-acyltransferase (MNXR148315)
   Choloyl Coenzyme A + Taurine => CoA + Taurocholic acid  (compartment x)
   Genes: gp___ONE____ZERO____ZERO____SEVEN____FIVE____SIX____TWO____FIVE____TWO__

2804. Palmitoyl Coenzyme A Hydrolase (MNXR146271~~~)
   Choloyl Coenzyme A + H2O <=> Cholate + CoA + H+  (compartment x)
   Genes: gp___ONE____ZERO____ZERO____SEVEN____SIX____ONE____FOUR____SIX____FOUR__ or gp___ONE____ZERO____ZERO____SEVEN____SEVEN____THREE____FOUR____THREE____THREE__ or gp___ONE____ZERO____ZERO____SEVEN____FIVE____SIX____TWO____FIVE____TWO__

2805. (24R,25R)-3alpha,7alpha,12alpha,24-tetrahydroxy-5beta-cholestanoyl- CoA hydro-lyase Bile acid biosynthesis EC:4.2.1.107 (MNXR105377)
   3Alpha,7Alpha,12Alpha-Trihydroxy-5Beta-Cholest-24-Enoyl Coenzyme A + H2O => (24R,25R)-3Alpha,7Alpha,12Alpha,24-Tetrahydroxy-5Beta-Cholestan-26-Oyl Coenzyme A  (compartment x)
   Genes: gp___ONE____ZERO____THREE____ONE____SIX____ONE____ONE____ZERO____FOUR__

2806. Hydroxysteroid (17-beta) dehydrogenase 4 Bile acid biosynthesis EC:1.1.1.35 (MNXR189058)
   NAD+ + (24R,25R)-3Alpha,7Alpha,12Alpha,24-Tetrahydroxy-5Beta-Cholestan-26-Oyl Coenzyme A => 3A,7A,12A-Trihydroxy-5B-24-Oxocholestanoyl Coenzyme A + H+ + NADH  (compartment x)
   Genes: gp___ONE____ZERO____THREE____ONE____SIX____ONE____ONE____ZERO____FOUR__

2807. Acyl-Coenzyme A dehydrogenase family, member 9 Bile acid biosynthesis EC:1.3.3.6 (MNXR105369)
   (25R)-3Alpha,7Alpha,12Alpha-Trihydroxy-5Beta-Cholestan-26-Oyl Coenzyme A + Oxygen => 3Alpha,7Alpha,12Alpha-Trihydroxy-5Beta-Cholest-24-Enoyl Coenzyme A + Hydrogen Peroxide  (compartment x)
   Genes: gp___ONE____ZERO____ZERO____SEVEN____SEVEN____ZERO____NINE____FOUR____THREE__

2808. RE2636 (MNXR103708)
   Lithocholate + NADPH + H+ + Oxygen => Deoxycholate + H2O + NADP+  (endoplasmic reticulum)
   Genes: gp___ONE____ZERO____ZERO____SEVEN____SEVEN____ZERO____NINE____NINE____FIVE__

2809. Bile Acid-CoA:Amino Acid N-Acyltransferase (MNXR162470~)
   Lithocholate + ATP + Taurine => Taurolithocholate + AMP + H+ + Diphosphate  (compartment x)
   Genes: gp___ONE____ZERO____ZERO____SEVEN____FIVE____SIX____TWO____FIVE____TWO__

2810. N-Acylsphingosine Galactosyltransferase (MNXR103717)
   N-Acylsphingosine + Uridine-5'-Diphosphate-D-Galactose => H+ + D-Galactosyl-N-Acylsphingosine + Uridine Diphosphate  (endoplasmic reticulum)
   Genes: gp___ONE____ZERO____ZERO____SEVEN____SEVEN____TWO____FOUR____ZERO____EIGHT__ or gp___ONE____ZERO____ZERO____SIX____EIGHT____NINE____FOUR____THREE____EIGHT__

2811. Galactosylceramidase (MNXR103720)
   Psychosine + H2O => D-Galactose + Sphingosine  (compartment l)
   Genes: gp___ONE____ZERO____ZERO____SEVEN____FIVE____ONE____NINE____ZERO____FIVE__

2812. 17Beta-Estradiol 17-Dehydrogenase (MNXR100717~~)
   NADP+ + Testosterone <=> NADPH + Androst-4-Ene-3,17-Dione + H+  (cytosol)
   Genes: gp___ONE____ZERO____ZERO____SEVEN____SEVEN____THREE____FOUR____ZERO____ONE__

2813. Hydroxylation of Androst-4-Ene-3, 17-Dione (MNXR134287)
   Oxygen + NADPH + Androst-4-Ene-3,17-Dione + H+ => NADP+ + H2O + 19-Hydroxyandrost-4-Ene-3,17-Dione  (cytosol)
   Genes: gp___ONE____ZERO____ZERO____SEVEN____FIVE____ZERO____FIVE____ZERO____EIGHT__

2814. Long-Chain-Fatty-Acid- Coenzyme A Ligase (MNXR99156~)
   CoA + ATP + Hexadecenoate (N-C16:1) => AMP + Palmitoleyl Coenzyme A + Diphosphate  (mitochondrion)
   Genes: gp___ONE____ZERO____ZERO____SEVEN____SIX____ZERO____FOUR____NINE____SIX__ or gp___ONE____ZERO____ZERO____SEVEN____FIVE____TWO____FIVE____EIGHT____THREE__ or gp___ONE____ZERO____ZERO____SEVEN____FIVE____ONE____FOUR____NINE____TWO__ or gp___ONE____ZERO____ZERO____SEVEN____SEVEN____THREE____TWO____SIX____FOUR__ or gp___ONE____ZERO____ZERO____SEVEN____SIX____TWO____EIGHT____NINE____FOUR__

2815. Phosphatidylinositol 3-Kinase (MNXR102817)
   1-Phosphatidyl-1D-Myo-Inositol 5-Phosphate + ATP => H+ + ADP + 1-Phosphatidyl-1D-Myo-Inositol 3,5-Bisphosphate  (nucleus)
   Genes: gp___ONE____ZERO____ZERO____SEVEN____FIVE____SIX____THREE____FIVE____ZERO__ or gp___ONE____ZERO____ZERO____SEVEN____SIX____SEVEN____ONE____ZERO____TWO__ or gp___ONE____ZERO____ZERO____SEVEN____FIVE____FOUR____THREE____TWO____FOUR__

2816. Enoyl Coenzyme A Hydratase (MNXR158520)
   Trans-2-Cis,Cis,Cis-8,11,14-Eicosatetraenoyl Coenzyme A + H2O <=> 3(S)-Hydroxy-Dihomo-Gama-Linolenoyl Coenzyme A  (compartment x)
   Genes: gp___ONE____ZERO____ZERO____SEVEN____FIVE____FOUR____SIX____NINE____EIGHT__

2817. 3-Hydroxyacyl Coenzyme A Dehydrogenase (MNXR158708)
   NAD+ + 3(S)-Hydroxy-Dihomo-Gama-Linolenoyl Coenzyme A <=> H+ + 3-Oxo-Dihomo-Gama-Linolenoyl Coenzyme A + NADH  (compartment x)
   Genes: gp___ONE____ZERO____THREE____ONE____SIX____ONE____ONE____ZERO____FOUR__ or gp___ONE____ZERO____ZERO____SEVEN____FIVE____FOUR____SIX____NINE____EIGHT__

2818. Enoyl Coenzyme A Hydratase (MNXR162484)
   Trans-2-Cis-8-Tetradecadienoyl Coenzyme A + H2O <=> (3S)-3-Hydroxy-Cis-8-Tetradecenoyl Coenzyme A  (mitochondrion)
   Genes: gp___ONE____ZERO____ZERO____SEVEN____FIVE____FOUR____SIX____FIVE____FOUR__ or gp___ONE____ZERO____ZERO____SEVEN____FIVE____SEVEN____NINE____FOUR____SEVEN__ or gp___ONE____ZERO____ZERO____SEVEN____FIVE____FOUR____SIX____NINE____EIGHT__ or gp___ONE____ZERO____ZERO____SEVEN____FIVE____EIGHT____TWO____THREE____NINE__

2819. 3-Hydroxyacyl Coenzyme A Dehydrogenase (MNXR162485)
   (3S)-3-Hydroxy-Cis-8-Tetradecenoyl Coenzyme A + NAD+ <=> H+ + 3-Oxo-Cis-8-Tetradecenoyl Coenzyme A + NADH  (mitochondrion)
   Genes: gp___ONE____ZERO____THREE____ONE____SIX____ONE____ONE____ZERO____FOUR__ or gp___ONE____ZERO____ZERO____SEVEN____FIVE____FOUR____SIX____NINE____EIGHT__ or gp___ONE____ZERO____ZERO____SEVEN____SIX____ONE____FOUR____NINE____ONE__ or gp___ONE____ZERO____ZERO____SEVEN____FIVE____SEVEN____SIX____EIGHT____NINE__

2820. Carbonyl Reductase (NADPH) (MNXR103764~)
   Leukotriene B4 + NAD+ <=> 12-Oxo-Leukotriene B4 + NADH + H+  (mitochondrion)
   Genes: gp___ONE____ZERO____ZERO____SEVEN____SEVEN____ONE____TWO____NINE____ZERO__

2821. Carbonyl Reductase (NADPH) (MNXR103764~~)
   Leukotriene B4 + NAD+ <=> 12-Oxo-Leukotriene B4 + NADH + H+  (compartment x)
   Genes: gp___ONE____ZERO____ZERO____SEVEN____SEVEN____ONE____TWO____NINE____ZERO__

2822. Alcohol Dehydrogenase (MNXR103765)
   NAD+ + W-Hydroxyl Leukotriene B4 <=> H+ + 20-Oxo-Leukotriene B4 + NADH  (mitochondrion)
   Genes: gp___ONE____ZERO____ZERO____SEVEN____SIX____FOUR____ONE____ZERO____ONE__

2823. Aldehyde Dehydrogenase (NAD+) (MNXR103766~)
   20-Oxo-Leukotriene B4 + H2O + NAD+ <=> W-Carboxy Leukotriene B4 + 2 H+ + NADH  (mitochondrion)
   Genes: gp___ONE____ZERO____ZERO____SEVEN____SEVEN____TWO____TWO____TWO____FIVE__ or gp___ONE____ZERO____ZERO____SEVEN____SIX____FIVE____FIVE____ONE____SIX__ or gp___ONE____ZERO____ZERO____SEVEN____FIVE____SIX____FIVE____ZERO____NINE__

2824. Carbonyl Reductase (NADPH) (MNXR103987~)
   H+ + NADPH + W-Carboxy Leukotriene B4 <=> 20-COOH-10,11-Dihydro-Leukotriene B4 + NADP+  (mitochondrion)
   Genes: gp___ONE____ZERO____ZERO____SEVEN____SEVEN____ONE____TWO____NINE____ZERO__

2825. Aldehyde Dehydrogenase (NAD+) (MNXR103766)
   20-Oxo-Leukotriene B4 + H2O + NAD+ <=> W-Carboxy Leukotriene B4 + 2 H+ + NADH  (cytosol)
   Genes: gp___ONE____ZERO____ZERO____SEVEN____FIVE____EIGHT____NINE____FIVE____ONE__ or gp___ONE____ZERO____ZERO____SEVEN____FIVE____SEVEN____THREE____SEVEN____ONE__

2826. Carbonyl Reductase (NADPH) (MNXR103987)
   W-Carboxy Leukotriene B4 + H+ + NADPH <=> 20-COOH-10,11-Dihydro-Leukotriene B4 + NADP+  (cytosol)
   Genes: gp___ONE____ZERO____ZERO____SIX____EIGHT____NINE____ZERO____TWO____ONE__ or (gp___ONE____ZERO____ZERO____SIX____EIGHT____NINE____ZERO____ONE____NINE__ and gp___ONE____ZERO____ZERO____SIX____EIGHT____NINE____ZERO____TWO____ZERO__)

2827. Aldehyde Dehydrogenase (NAD+) (MNXR103766~~)
   20-Oxo-Leukotriene B4 + H2O + NAD+ <=> W-Carboxy Leukotriene B4 + 2 H+ + NADH  (endoplasmic reticulum)
   Genes: gp___ONE____ZERO____ZERO____SEVEN____FIVE____SEVEN____SIX____FIVE____EIGHT__ or gp___ONE____ZERO____ZERO____SEVEN____FIVE____SEVEN____THREE____SEVEN____ONE__

2828. Long-Chain-Fatty-Acid- Coenzyme A Ligase (MNXR191535~)
   ATP + CoA + Timnodonic Acid C20:5, N-3 => AMP + Diphosphate + Eicosa-5,8,11,14,17-All-Cis-Pentaenoyl Coenzyme A  (endoplasmic reticulum)
   Genes: gp___ONE____ZERO____ZERO____SEVEN____FIVE____FOUR____ONE____NINE____ZERO__ or gp___ONE____ZERO____ZERO____SEVEN____SIX____ZERO____FOUR____NINE____SIX__ or gp___ONE____ZERO____ZERO____SEVEN____FIVE____TWO____FIVE____EIGHT____THREE__ or gp___ONE____ZERO____ZERO____SEVEN____FIVE____ONE____FOUR____NINE____TWO__ or gp___ONE____ZERO____ZERO____SEVEN____SEVEN____THREE____TWO____SIX____FOUR__ or gp___ONE____ZERO____ZERO____SEVEN____SIX____TWO____EIGHT____NINE____FOUR__

2829. Delta14-Sterol Reductase (MNXR103804)
   4,4-Dimethylcholesta-8(9),14-Dien-3Beta-Ol + NADPH + H+ <=> 4,4-Dimethylcholesta-8(9)-En-3Beta-Ol + NADP+  (cytosol)
   Genes: gp___ONE____ZERO____ZERO____SEVEN____SIX____SIX____THREE____SIX____TWO__

2830. Long-Chain-Fatty-Acid- Coenzyme A Ligase (MNXR99197)
   ATP + CoA + 6Z,9Z,12Z,15Z,18Z,21Z-Tetracosahexaenoic Acid => AMP + Diphosphate + Tetracosa-6,9,12,15,18,21-All-Cis-Hexaenoyl Coenzyme A  (endoplasmic reticulum)
   Genes: gp___ONE____ZERO____ZERO____SEVEN____FIVE____FOUR____ONE____NINE____ZERO__ or gp___ONE____ZERO____ZERO____SEVEN____SIX____ZERO____FOUR____NINE____SIX__ or gp___ONE____ZERO____ZERO____SEVEN____FIVE____TWO____FIVE____EIGHT____THREE__ or gp___ONE____ZERO____ZERO____SEVEN____FIVE____ONE____FOUR____NINE____TWO__ or gp___ONE____ZERO____ZERO____SEVEN____SEVEN____THREE____TWO____SIX____FOUR__ or gp___ONE____ZERO____ZERO____SEVEN____SIX____TWO____EIGHT____NINE____FOUR__

2831. Acyl Coenzyme A Oxidase (MNXR162492)
   Tetracosa-6,9,12,15,18-All-Cis-Pentaenoyl Coenzyme A + Oxygen => Trans-2-All-Cis-6,9,12,15,18-Tetracosahexaenoyl Coenzyme A + Hydrogen Peroxide  (compartment x)
   Genes: gp___ONE____ZERO____ZERO____SEVEN____SIX____SEVEN____ZERO____SIX____ZERO__ or gp___ONE____ZERO____ZERO____SEVEN____SIX____SIX____ZERO____FOUR____THREE__ or gp___ONE____ZERO____ZERO____SIX____EIGHT____NINE____ONE____NINE____NINE__

2832. Enoyl Coenzyme A Hydratase (MNXR162494)
   Trans-2-All-Cis-6,9,12,15,18-Tetracosahexaenoyl Coenzyme A + H2O <=> 3(S)-Hydroxy-Tetracosa-6,9,12,15,18-All-Cis-Pentaenoyl Coenzyme A  (compartment x)
   Genes: gp___ONE____ZERO____ZERO____SEVEN____FIVE____FOUR____SIX____NINE____EIGHT__

2833. 3-Hydroxyacyl Coenzyme A Dehydrogenase (MNXR162491)
   3(S)-Hydroxy-Tetracosa-6,9,12,15,18-All-Cis-Pentaenoyl Coenzyme A + NAD+ <=> 3-Oxo-All-Cis-6,9,12,15,18-Tetracosapentaenoyl Coenzyme A + NADH + H+  (compartment x)
   Genes: gp___ONE____ZERO____THREE____ONE____SIX____ONE____ONE____ZERO____FOUR__ or gp___ONE____ZERO____ZERO____SEVEN____FIVE____FOUR____SIX____NINE____EIGHT__

2834. Long-Chain-Fatty-Acid- Coenzyme A Ligase (MNXR99195)
   ATP + CoA + 6Z,9Z,12Z,15Z,18Z-Tetracosapentaenoic Acid => AMP + Diphosphate + Tetracosa-6,9,12,15,18-All-Cis-Pentaenoyl Coenzyme A  (endoplasmic reticulum)
   Genes: gp___ONE____ZERO____ZERO____SEVEN____FIVE____FOUR____ONE____NINE____ZERO__ or gp___ONE____ZERO____ZERO____SEVEN____SIX____ZERO____FOUR____NINE____SIX__ or gp___ONE____ZERO____ZERO____SEVEN____FIVE____TWO____FIVE____EIGHT____THREE__ or gp___ONE____ZERO____ZERO____SEVEN____FIVE____ONE____FOUR____NINE____TWO__ or gp___ONE____ZERO____ZERO____SEVEN____SEVEN____THREE____TWO____SIX____FOUR__ or gp___ONE____ZERO____ZERO____SEVEN____SIX____TWO____EIGHT____NINE____FOUR__

2835. RE3185M (MNXR162500)
   FAD + 2(S),6-Dimethyl-Heptanoyl Coenzyme A <=> 2,6-Dimethyl-Trans-2-Heptenoyl Coenzyme A + FADH2  (mitochondrion)
   Genes: gp___ONE____ZERO____ZERO____SEVEN____SIX____THREE____ONE____FIVE____NINE__ or gp___ONE____ZERO____ZERO____SEVEN____FIVE____NINE____ZERO____TWO____SIX__ or gp___ONE____ZERO____ZERO____SEVEN____SIX____SIX____EIGHT____TWO____EIGHT__

2836. Enoyl Coenzyme A Hydratase (MNXR162506)
   2,6-Dimethyl-Trans-2-Heptenoyl Coenzyme A + H2O <=> 3(S)-Hydroxy-2(S),6-Dimethyl-Heptanoyl Coenzyme A  (mitochondrion)
   Genes: gp___ONE____ZERO____ZERO____SEVEN____FIVE____FOUR____SIX____FIVE____FOUR__ or gp___ONE____ZERO____ZERO____SEVEN____FIVE____SEVEN____NINE____FOUR____SEVEN__ or gp___ONE____ZERO____ZERO____SEVEN____FIVE____FOUR____SIX____NINE____EIGHT__ or gp___ONE____ZERO____ZERO____SEVEN____FIVE____EIGHT____TWO____THREE____NINE__

2837. 3-Hydroxyacyl Coenzyme A Dehydrogenase (MNXR162496)
   3(S)-Hydroxy-2(S),6-Dimethyl-Heptanoyl Coenzyme A + NAD+ <=> 3-Oxo-(2S)-Methylisocapryloyl Coenzyme A + NADH + H+  (mitochondrion)
   Genes: gp___ONE____ZERO____ZERO____SEVEN____FIVE____SEVEN____NINE____FOUR____SEVEN__ or gp___ONE____ZERO____THREE____ONE____SIX____ONE____ONE____ZERO____FOUR__ or gp___ONE____ZERO____ZERO____SEVEN____FIVE____FOUR____SIX____NINE____EIGHT__ or gp___ONE____ZERO____ZERO____SEVEN____SIX____ONE____FOUR____NINE____ONE__ or gp___ONE____ZERO____ZERO____SEVEN____FIVE____SEVEN____SIX____EIGHT____NINE__ or gp___ONE____ZERO____ZERO____SEVEN____FIVE____EIGHT____TWO____THREE____NINE__

2838. Enoyl Coenzyme A Hydratase (MNXR162505)
   4(R),8-Dimethyl-Trans-2-Nonenoyl Coenzyme A + H2O <=> 3(S)-Hydroxy-4(R),8-Dimethyl-Nonanoyl Coenzyme A  (mitochondrion)
   Genes: gp___ONE____ZERO____ZERO____SEVEN____FIVE____FOUR____SIX____FIVE____FOUR__ or gp___ONE____ZERO____ZERO____SEVEN____FIVE____SEVEN____NINE____FOUR____SEVEN__ or gp___ONE____ZERO____ZERO____SEVEN____FIVE____FOUR____SIX____NINE____EIGHT__ or gp___ONE____ZERO____ZERO____SEVEN____FIVE____EIGHT____TWO____THREE____NINE__

2839. 3-Hydroxyacyl Coenzyme A Dehydrogenase (MNXR162495)
   NAD+ + 3(S)-Hydroxy-4(R),8-Dimethyl-Nonanoyl Coenzyme A <=> 3-Oxo-4(R),8-Dimethyl-Nonanoyl Coenzyme A + NADH + H+  (mitochondrion)
   Genes: gp___ONE____ZERO____ZERO____SEVEN____FIVE____SEVEN____NINE____FOUR____SEVEN__ or gp___ONE____ZERO____THREE____ONE____SIX____ONE____ONE____ZERO____FOUR__ or gp___ONE____ZERO____ZERO____SEVEN____FIVE____FOUR____SIX____NINE____EIGHT__ or gp___ONE____ZERO____ZERO____SEVEN____SIX____ONE____FOUR____NINE____ONE__ or gp___ONE____ZERO____ZERO____SEVEN____FIVE____SEVEN____SIX____EIGHT____NINE__ or gp___ONE____ZERO____ZERO____SEVEN____FIVE____EIGHT____TWO____THREE____NINE__

2840. Acyl Coenzyme A Oxidase (MNXR158427)
   Oxygen + 25(S)-Trihydroxycoprostanoyl Coenzyme A => 3Alpha,7Alpha,12Alpha-Trihydroxy-5Beta-Cholest-24-Enoyl Coenzyme A + Hydrogen Peroxide  (mitochondrion)
   Genes: gp___ONE____ZERO____ZERO____SIX____EIGHT____NINE____ONE____NINE____NINE__

2841. Acyl Coenzyme A Oxidase (MNXR158427~)
   25(S)-Trihydroxycoprostanoyl Coenzyme A + Oxygen => 3Alpha,7Alpha,12Alpha-Trihydroxy-5Beta-Cholest-24-Enoyl Coenzyme A + Hydrogen Peroxide  (compartment x)
   Genes: gp___ONE____ZERO____ZERO____SEVEN____SIX____SEVEN____ZERO____SIX____ZERO__ or gp___ONE____ZERO____ZERO____SEVEN____SIX____SIX____ZERO____FOUR____THREE__ or gp___ONE____ZERO____ZERO____SIX____EIGHT____NINE____ONE____NINE____NINE__

2842. Microsomal Epoxide Hydrolase (MNXR103853)
   (9Z)-12,13-Epoxyoctadecenoic acid (12(13)-EpOME) + H2O <=> 12,13-Hydroxyoctadec-9(Z)-Enoate  (cytosol)
   Genes: gp___ONE____ZERO____ZERO____SEVEN____FIVE____SEVEN____THREE____TWO____EIGHT__

2843. Carbonyl Reductase (NADPH) (MNXR103868)
   6-Trans-Leukotriene B4 (5S,12R-Dihydroxy-6E,8E,10E,14Z-Eicosatetraenoic Acid) + NADP+ <=> 5-Oxo-6-Trans-Leukotriene B4 + NADPH + H+  (cytosol)
   Genes: gp___ONE____ZERO____ZERO____SIX____EIGHT____NINE____ZERO____TWO____ONE__ or (gp___ONE____ZERO____ZERO____SIX____EIGHT____NINE____ZERO____ONE____NINE__ and gp___ONE____ZERO____ZERO____SIX____EIGHT____NINE____ZERO____TWO____ZERO__)

2844. Aldehyde Dehydrogenase (NAD+) (MNXR162514)
   NADH + 2 H+ + 3Alpha,7Alpha,12Alpha-Trihydroxy-5Beta-Cholestanoate <=> 3Alpha,7Alpha,12Alpha-Trihydroxy-5Beta-Cholestan-27-Al + H2O + NAD+  (cytosol)
   Genes: gp___ONE____ZERO____ZERO____SEVEN____FIVE____EIGHT____NINE____FIVE____ONE__ or gp___ONE____ZERO____ZERO____SEVEN____FIVE____SEVEN____THREE____SEVEN____ONE__

2845. Carbonyl Reductase (NADPH) (MNXR103901)
   10,11-Dihydro-12-Oxo-Ltb4 + NADPH + H+ <=> 10,11-Dihydro-12-Epi-Leukotriene B4 + NADP+  (mitochondrion)
   Genes: gp___ONE____ZERO____ZERO____SEVEN____SEVEN____ONE____TWO____NINE____ZERO__

2846. Carbonyl Reductase (NADPH) (MNXR103901~)
   10,11-Dihydro-12-Oxo-Ltb4 + NADPH + H+ <=> 10,11-Dihydro-12-Epi-Leukotriene B4 + NADP+  (compartment x)
   Genes: gp___ONE____ZERO____ZERO____SEVEN____SEVEN____ONE____TWO____NINE____ZERO__

2847. Carbonyl Reductase (NADPH) (MNXR103916~)
   Leukotriene B4 + NADP+ <=> H+ + 5-Oxo-12(S)-Hydroxy-Eicosa-6E,8Z,10E,14Z-Tetraenoate + NADPH  (mitochondrion)
   Genes: gp___ONE____ZERO____ZERO____SEVEN____SEVEN____ONE____TWO____NINE____ZERO__

2848. Carbonyl Reductase (NADPH) (MNXR143347)
   5-Hydroxyeicosatetraenoate + NADP+ <=> 5-Oxo-(6E,8Z,11Z,14Z)-Eicosatetraenoic Acid + NADPH + H+  (cytosol)
   Genes: gp___ONE____ZERO____ZERO____SIX____EIGHT____NINE____ZERO____TWO____ONE__ or (gp___ONE____ZERO____ZERO____SIX____EIGHT____NINE____ZERO____ONE____NINE__ and gp___ONE____ZERO____ZERO____SIX____EIGHT____NINE____ZERO____TWO____ZERO__)

2849. Arachidonate 12-Lipoxygenase (MNXR103949)
   2 5-Oxo-(6E,8Z,11Z,14Z)-Eicosatetraenoic Acid + Oxygen => 2 5-Oxo-12(S)-Hydroxy-Eicosa-6E,8Z,10E,14Z-Tetraenoate  (cytosol)
   Genes: gp___ONE____ZERO____ZERO____SEVEN____SIX____FOUR____SIX____TWO____ZERO__

2850. Carbonyl Reductase (NADPH) (MNXR143347~)
   5-Hydroxyeicosatetraenoate + NADP+ <=> 5-Oxo-(6E,8Z,11Z,14Z)-Eicosatetraenoic Acid + NADPH + H+  (mitochondrion)
   Genes: gp___ONE____ZERO____ZERO____SEVEN____SEVEN____ONE____TWO____NINE____ZERO__

2851. Prostaglandin-Endoperoxide Synthase (MNXR103923)
   Oxygen + Timnodonic Acid C20:5, N-3 => 15(S)-Hydroperoxy-Epe  (endoplasmic reticulum)
   Genes: gp___ONE____ZERO____ZERO____SEVEN____SEVEN____ZERO____EIGHT____SIX____SEVEN__ or gp___ONE____ZERO____ZERO____SEVEN____FIVE____ONE____TWO____TWO____ZERO__

2852. Glutathione Peroxidase (MNXR143352)
   12-Hydroperoxyeicosa-5,8,10,14-tetraenoate <=> (5Z,9E,14Z)-(8Xi,11R,12S)-11,12-Epoxy-8-Hydroxyicosa-5,9,14-Trienoate  (extracellular)
   Genes: gp___ONE____ZERO____ZERO____SEVEN____SIX____SIX____EIGHT____ONE____ZERO__ or gp___ONE____ZERO____ZERO____SEVEN____SIX____SIX____FIVE____ONE____NINE__ or gp___ONE____ZERO____ZERO____SEVEN____FIVE____SIX____ONE____ZERO____NINE__ or gp___ONE____ZERO____ZERO____SEVEN____SIX____FOUR____SIX____THREE____EIGHT__

2853. Arachidonate 12-Lipoxygenase (MNXR143354)
   Oxygen + 2 5-Hydroxyeicosatetraenoate => 2 Leukotriene B4  (cytosol)
   Genes: gp___ONE____ZERO____ZERO____SEVEN____SIX____FOUR____SIX____TWO____ZERO__

2854. Carbonyl Reductase (NADPH) (MNXR103987~~)
   NADPH + H+ + W-Carboxy Leukotriene B4 <=> 20-COOH-10,11-Dihydro-Leukotriene B4 + NADP+  (compartment x)
   Genes: gp___ONE____ZERO____ZERO____SEVEN____SEVEN____ONE____TWO____NINE____ZERO__

2855. ribonucleoside-diphosphate reductase (MNXR116252)
   a ribonucleoside diphosphate + a reduced thioredoxin => a 2'-deoxyribonucleoside 5'-diphosphate + an oxidized thioredoxin + H2O  (cytosol)
   Genes: gp_EGW__ZERO____NINE____NINE____EIGHT____SEVEN______FOUR____SIX______ONE__ or gp_EGW__ZERO____ZERO____ZERO____ONE____FIVE______FOUR____SIX______ONE__ or gp_EGV__NINE____SIX____TWO____NINE____ZERO______FOUR____SIX______ONE__ or gp_EGW__ZERO____NINE____FIVE____SIX____FIVE______FOUR____SIX______ONE__

2856. RNA-directed DNA polymerase (RNA-DIRECTED-DNA-POLYMERASE-RXN)
   a 2'-deoxyribonucleoside 5'-triphosphate => diphosphate  (cytosol)
   Genes: gp_EGW__ONE____ONE____THREE____ONE____THREE______FOUR____SIX______ONE__ or gp_EGW__ONE____FIVE____TWO____SIX____ONE______FOUR____SIX______ONE__ or gp_EGV__NINE____TWO____TWO____FOUR____SEVEN______FOUR____SIX______ONE__ or gp_EGV__NINE____TWO____ONE____TWO____TWO______FOUR____SIX______ONE__ or gp_EGV__NINE____ONE____THREE____NINE____NINE______FOUR____SIX______ONE__ or gp_EGW__ZERO____NINE____FIVE____THREE____EIGHT______FOUR____SIX______ONE__ or gp_EGW__ZERO____ZERO____NINE____EIGHT____FIVE______FOUR____SIX______ONE__ or gp_EGW__ZERO____EIGHT____THREE____SIX____FIVE______FOUR____SIX______ONE__ or gp_EGW__ONE____FIVE____ZERO____FIVE____THREE______FOUR____SIX______ONE__ or gp_EGW__ONE____TWO____FOUR____EIGHT____NINE______FOUR____SIX______ONE__ or gp_EGW__ONE____TWO____THREE____ONE____THREE______FOUR____SIX______ONE__ or gp_EGW__ZERO____NINE____FIVE____THREE____NINE______FOUR____SIX______ONE__ or gp_EGW__ZERO____ZERO____ONE____FIVE____SEVEN______FOUR____SIX______ONE__

2857. RNA-dependent RNA polymerase (RNA-DIRECTED-RNA-POLYMERASE-RXN)
   a nucleoside triphosphate <=> diphosphate  (cytosol)
   Genes: gp_EGW__ONE____FIVE____ZERO____FIVE____THREE______FOUR____SIX______ONE__ or gp_EGW__ONE____TWO____THREE____ONE____THREE______FOUR____SIX______ONE__ or gp_EGV__NINE____ONE____THREE____NINE____NINE______FOUR____SIX______ONE__

2858. RNA ligase (ATP) (MNXR116261)
   an [RNA]-3'-hydroxyl + a 5'-phospho-ribonucleoside-[RNA] + ATP => a ribonucleic acid + AMP + diphosphate  (cytosol)
   Genes: gp_EGV__NINE____THREE____FIVE____FOUR____SIX______FOUR____SIX______ONE__ or gp_EGV__NINE____THREE____FIVE____NINE____TWO______FOUR____SIX______ONE__ or gp_EGW__ZERO____ONE____NINE____ZERO____NINE______FOUR____SIX______ONE__

2859. 2-5A-dependent ribonuclease (MNXR151095)
   a ribonucleic acid + H2O => an [RNA]-3'-ribonucleoside-3'-phosphate + a 5'-hydroxy-ribonucleotide-3'-[RNA] + H+  (cytosol)
   Genes: gp_EGV__NINE____SIX____NINE____EIGHT____NINE______FOUR____SIX______ONE__ or gp_EGW__ONE____THREE____ONE____FOUR____EIGHT______FOUR____SIX______ONE__

2860. RNA 3'-terminal phosphate cyclase (MNXR116260)
   an [RNA]-3'-ribonucleoside-3'-phosphate + ATP => diphosphate + AMP + an [RNA]-3'-ribunucleoside-2',3'-cyclophosphate  (cytosol)
   Genes: gp_EGW__ZERO____FIVE____ZERO____EIGHT____TWO______FOUR____SIX______ONE__

2861. RNA polymerase II CTD heptapeptide repeat kinase (MNXR116262)
   ATP + [a DNA-directed RNA-polymerase] <=> ADP + phospho-[DNA-directed RNA-polymerase]  (cytosol)
   Genes: gp_EGV__NINE____SEVEN____THREE____FIVE____EIGHT______FOUR____SIX______ONE__ or gp_EGW__ZERO____SEVEN____SIX____SEVEN____EIGHT______FOUR____SIX______ONE__ or gp_EGW__ONE____TWO____NINE____FOUR____FIVE______FOUR____SIX______ONE__ or gp_EGV__NINE____FIVE____FOUR____EIGHT____SIX______FOUR____SIX______ONE__ or gp_EGV__NINE____THREE____THREE____EIGHT____ONE______FOUR____SIX______ONE__ or gp_EGW__ZERO____FOUR____THREE____FOUR____THREE______FOUR____SIX______ONE__ or gp_EGW__ZERO____FIVE____TWO____NINE____ONE______FOUR____SIX______ONE__ or gp_EGW__ZERO____NINE____FIVE____SEVEN____FIVE______FOUR____SIX______ONE__ or gp_EGV__NINE____EIGHT____EIGHT____SIX____THREE______FOUR____SIX______ONE__ or gp_EGW__ONE____ZERO____SEVEN____SEVEN____SIX______FOUR____SIX______ONE__ or gp_EGV__NINE____FIVE____FOUR____EIGHT____THREE______FOUR____SIX______ONE__ or gp_EGW__ONE____TWO____EIGHT____FIVE____ZERO______FOUR____SIX______ONE__

2862. Ribosylnicotinamide kinase (MNXR104069~)
   ATP + N-Ribosylnicotinamide => ADP + H+ + Nicotinamide Ribotide  (cytosol)
   Genes: gp___ONE____ZERO____ZERO____SEVEN____FIVE____ONE____EIGHT____NINE____FOUR__

2863. Conversion of lactone to open acid form of rosuvastatin (MNXR162612)
   2 H2O + rosuvastatin-5S-lactone => 2 H+ + rosuvastatin  (cytosol)
   Genes: gp___ONE____ZERO____ZERO____SEVEN____SIX____TWO____EIGHT____TWO____SIX__

2864. N1,N12-diacetylspermidine oxidase (MNXR103520)
   oxygen + H2O + N1,N12-diacetylspermine => N1-acetylspermidine + 3-acetamidopropanal + hydrogen peroxide  (cytosol)
   Genes: gp_EGV__NINE____TWO____FOUR____ONE____ZERO______FOUR____SIX______ONE__ or gp_EGW__ONE____ZERO____ZERO____SEVEN____FIVE______FOUR____SIX______ONE__

2865. norspermine oxidase (MNXR116388)
   norspermine + oxygen + H2O => norspermidine + 3-aminopropanal + hydrogen peroxide  (cytosol)
   Genes: gp_EGV__NINE____TWO____FOUR____ONE____ZERO______FOUR____SIX______ONE__ or gp_EGW__ONE____ZERO____ZERO____SEVEN____FIVE______FOUR____SIX______ONE__

2866. uroporphyrinogen I decarboxylase (MNXR105141)
   uroporphyrinogen-I + 4 H+ => coproporphyrinogen I + 4 CO2  (cytosol)
   Genes: gp_EGV__NINE____FOUR____SIX____ZERO____THREE______FOUR____SIX______ONE__